Pathway: Galactose metabolism - Bacillus thuringiensis serovar thuringiensis IS5056
KEGG pathway btht00052
Organism: Bacillus thuringiensis serovar thuringiensis IS5056 (Prokaryotes > Bacteria > Bacilli > Bacillus)
Derived from the reference map by orthology, which does not show that the pathway is active here.
Only part of this genome's gene assignments is listed here.
Class: Metabolism > Carbohydrate metabolism

## Reactions
D-Tagatose 6-phosphate <=> D-Tagatose 1,6-bisphosphate. D-Tagatose 6-phosphate + ATP <=> D-Tagatose 1,6-bisphosphate + ADP (R03236, EC 2.7.1.11). Catalysed by 6-phosphofructokinase 1: H175_ch4693.
D-Tagatose 6-phosphate <=> D-Tagatose 1,6-bisphosphate. CTP + D-Tagatose 6-phosphate <=> CDP + D-Tagatose 1,6-bisphosphate (R03237, EC 2.7.1.11). Catalysed by 6-phosphofructokinase 1: H175_ch4693.
D-Tagatose 6-phosphate <=> D-Tagatose 1,6-bisphosphate. UTP + D-Tagatose 6-phosphate <=> UDP + D-Tagatose 1,6-bisphosphate (R03238, EC 2.7.1.11). Catalysed by 6-phosphofructokinase 1: H175_ch4693.
D-Tagatose 6-phosphate <=> D-Tagatose 1,6-bisphosphate. ITP + D-Tagatose 6-phosphate <=> IDP + D-Tagatose 1,6-bisphosphate (R03239, EC 2.7.1.11). Catalysed by 6-phosphofructokinase 1: H175_ch4693.
alpha-D-Glucose <=> alpha-D-Glucose 6-phosphate. ATP + alpha-D-Glucose <=> ADP + alpha-D-Glucose 6-phosphate (R01786, EC 2.7.1.2). Catalysed by glucokinase: H175_ch4350.
Sucrose => D-Glucose + D-Fructose. Sucrose + H2O <=> D-Fructose + D-Glucose (R00801, EC 3.2.1.10, 3.2.1.20). Catalysed by oligo-1,6-glucosidase: H175_ch4086; alpha-glucosidase: H175_ch0357.
D-Glucose 1-phosphate <=> UDP-glucose. UTP + D-Glucose 1-phosphate <=> Diphosphate + UDP-glucose (R00289, EC 2.7.7.9). Catalysed by UTP--glucose-1-phosphate uridylyltransferase: H175_328p209, H175_ch5004, H175_ch5402.
D-Glucose 1-phosphate <=> alpha-D-Glucose 6-phosphate (R00959, EC 5.4.2.2). Catalysed by phosphoglucomutase: H175_ch5005.
